AGORA2 Salmonella enterica subsp enterica serovar Enteritidis str 62 1976: Terpenoid backbone biosynthesis
Organism: Salmonella enterica subsp enterica serovar Enteritidis str 62 1976
15 reactions and 9 genes.

1. 1-deoxy-D-xylulose 5-phosphate synthase (DXPS), EC 4.1.3.37
   Glyceraldehyde 3-phosphate + H+ + Pyruvate → CO2 + 1-deoxy-D-xylulose 5-phosphate  (cytosol)
   Genes: 1079476.3.4578.peg
   MetaNetX MNXR55306

2. 1-deoxy-D-xylulose reductoisomerase, reversible (DXPRIr), EC 1.1.1.267
   1-deoxy-D-xylulose 5-phosphate + H+ + NADPH ⇌ 2-C-methyl-D-erythritol 4-phosphate + NADP+  (cytosol)
   Genes: SEEE1976_RS28505
   MetaNetX MNXR1818

3. 2-C-methyl-D-erythritol 4-phosphate cytidylyltransferase (MEPCT), EC 2.7.7.60
   2-C-methyl-D-erythritol 4-phosphate + CTP + H+ → 4-(cytidine 5-diphospho)-2-C-methyl-D-erythritol + Diphosphate  (cytosol)
   Genes: SEEE1976_RS35485
   MetaNetX MNXR69431

4. 4-(cytidine 5-diphospho)-2-C-methyl-D-erythritol kinase (CDPMEK), EC 2.7.1.148
   4-(cytidine 5-diphospho)-2-C-methyl-D-erythritol + ATP → 2-phospho-4-(cytidine 5-diphospho)-2-C-methyl-D-erythritol + ADP + H+  (cytosol)
   Genes: SEEE1976_RS24535
   MetaNetX MNXR1102

5. 2-C-methyl-D-erythritol 2,4-cyclodiphosphate synthase (MECDPS), EC 4.6.1.12
   2-phospho-4-(cytidine 5-diphospho)-2-C-methyl-D-erythritol → 2-C-methyl-D-erythritol 2,4-cyclodiphosphate + CMP  (cytosol)
   Genes: SEEE1976_RS35480
   MetaNetX MNXR3474

6. 2C-methyl-D-erythritol 2,4 cyclodiphosphate dehydratase (MECDPDH2), EC 1.17.7.1
   2-C-methyl-D-erythritol 2,4-cyclodiphosphate + NADH → 1-hydroxy-2-methyl-2-(E)-butenyl 4-diphosphate + H2O + NAD+  (cytosol)
   Genes: SEEE1976_RS33295
   MetaNetX MNXR55700

7. 1-hydroxy-2-methyl-2-(E)-butenyl 4-diphosphate reductase (dmpp) (DMPPS), EC 1.17.1.2
   1-hydroxy-2-methyl-2-(E)-butenyl 4-diphosphate + H+ + NADH → Dimethylallyl diphosphate + H2O + NAD+  (cytosol)
   Genes: SEEE1976_RS39650
   MetaNetX MNXR68731

8. 4-hydroxy-3-methylbut-2-enyl diphosphate reductase (NADP), reversible (DMPPS2r), EC 1.17.1.2
   1-hydroxy-2-methyl-2-(E)-butenyl 4-diphosphate + H+ + NADPH ⇌ Dimethylallyl diphosphate + H2O + NADP+  (cytosol)
   Genes: SEEE1976_RS39650
   MetaNetX MNXR71767

9. 1-hydroxy-2-methyl-2-(E)-butenyl 4-diphosphate reductase (ipdp) (IPDPS), EC 1.17.1.2
   1-hydroxy-2-methyl-2-(E)-butenyl 4-diphosphate + H+ + NADH → H2O + Isopentenyl diphosphate + NAD+  (cytosol)
   Genes: SEEE1976_RS39650
   MetaNetX MNXR55660

10. geranylgeranyltranstransferase (GGTT), EC 2.5.1.81
   2-trans,6-trans,10-trans-geranylgeranyl diphosphate(3-) + Isopentenyl diphosphate → all-trans-Pentaprenyl diphosphate + Diphosphate  (cytosol)
   Genes: SEEE1976_RS32655
   MetaNetX MNXR71442

11. trans-pentaprenyltranstransferase (PPTT), EC 2.5.1.90
   Isopentenyl diphosphate + all-trans-Pentaprenyl diphosphate → all-trans-Hexaprenyl diphosphate + Diphosphate  (cytosol)
   Genes: SEEE1976_RS32655
   MetaNetX MNXR74519

12. trans-hexaprenyltranstransferase (HEXTT), EC 2.5.1.30
   all-trans-Hexaprenyl diphosphate + Isopentenyl diphosphate → all-trans-Heptaprenyl diphosphate + Diphosphate  (cytosol)
   Genes: SEEE1976_RS32655
   MetaNetX MNXR69238

13. all-trans-Heptaprenyltransferase (HETT), EC 2.5.1.90
   all-trans-Heptaprenyl diphosphate + Isopentenyl diphosphate → all-trans-Octaprenyl diphosphate + Diphosphate  (cytosol)
   Genes: SEEE1976_RS32655
   MetaNetX MNXR74518

14. isopentenyl-diphosphateNAD(P)+ oxidoreductase (IPDPS2), EC 1.17.1.2
   1-hydroxy-2-methyl-2-(E)-butenyl 4-diphosphate + H+ + NADPH → H2O + Isopentenyl diphosphate + NADP+  (cytosol)
   Genes: SEEE1976_RS39650
   MetaNetX MNXR57060

15. solanesyl-diphosphate:4-hydroxybenzoate nonaprenyltransferase (SDPNPT)
   4-hydroxybenzoate + all-trans-Nonaprenyl diphosphate; solanesyl diphosphate ⇌ Nonaprenyl-4-hydroxybenzoate + Diphosphate  (cytosol)
   Genes: SEEE1976_RS41560